Phenylpropanoid biosynthesis in Kingella kingae
Subsystem of 504.11 (emmamglass/Bacterial_Pathogens_GENRE_Database), a genome-scale metabolic model of Kingella kingae. It holds 4 reactions and 3 genes.
The model file names no subsystems; reactions are grouped by the subsystem or pathway that their identifiers have in BiGG, VMH, KEGG or MetaCyc, so a group may be only a fragment of its pathway.
The model names genes by KEGG entries, such as kki:KKKWG1_1114. These are probably homologs, not this organism's own genes.

reaction | equation | compartment | EC | gene rule | PMID
rxn02118_c: phenylacrylic acid decarboxylase | 4-Coumarate + H+ => 4-Vinylphenol + CO2 | cytosol | 4.1.1.- | kki:KKKWG1_1114 | -
rxn02415_c: rxn02415 | Caffeate + H+ => 3,4-Dihydroxystyrene + CO2 | cytosol | 4.1.1.- | kki:KKKWG1_1114 | -
rxn33569_c: Beta-D-Glucosyl-2-Coumarinate Glucohydrolase | beta-D-Glucosyl-2-coumarinate + H2O <=> 2-Coumarinate + beta-D-Glucose | cytosol | 3.2.1.21 | lxy:O159_27230 | -
rxn33703_c: S-Adenosyl-L-Methionine:Caffeoyl-Coa 3-O-Methyltransferase | 5-Hydroxyferuloyl-CoA + S-Adenosyl-L-methionine <=> Sinapoyl-CoA + S-Adenosyl-homocysteine + H+ | cytosol | 2.1.1.104 | npu:Npun_R3683 | -